One subsystem of 45067.5 (emmamglass/ProbioticsAndWomensHealth), a genome-scale metabolic model of Legionella lansingensis: 5 reactions and 10 genes.
The model file names no subsystems; reactions are grouped by the subsystem or pathway that their identifiers have in BiGG, VMH, KEGG or MetaCyc, so a group may be only a fragment of its pathway.
Gene identifiers with a prefix, such as gma:AciX8_1868, appear to be sequence matches in KEGG and can belong to other species.

1. rxn07573, EC 1.1.1.-
   3-Oxostearoyl-CoA + NADPH + H+ ⇌ 3-Hydroxystearoyl-CoA + NADP  (cytosol)
   Genes: gma:AciX8_1868 or bcl:ABC3762 or fls:GLV81_03355 or spae:E2C16_07830 or rba:RB4981 or llg:44548918_01350 or mthr:MSTHT_0258 or grc:GI584_11375

2. rxn07725, EC 4.2.1.-
   (6Z,9Z,12Z,15Z,18Z,21Z)-3-Hydroxytetracosahexa-6,9,12,15,18,21- enoyl-CoA ⇌ (2E,6Z,9Z,12Z,15Z,18Z,21Z)-Tetracosahepta-2,6,9,12,15,18,21-enoyl- CoA + H2O  (cytosol)
   Genes: llg:44548918_01189

3. rxn07724, EC 1.3.3.6
   (2E,6Z,9Z,12Z,15Z,18Z,21Z)-Tetracosahepta-2,6,9,12,15,18,21-enoyl- CoA + FADH2 → (6Z,9Z,12Z,15Z,18Z,21Z)-Tetracosahexaenoyl-CoA + FAD  (cytosol)
   Genes: pfo:Pfl01_2861

4. rxn07741, EC 4.2.1.-
   (6Z,9Z,12Z,15Z,18Z)-3-Hydroxytetracosapenta-6,9,12,15,18-enoyl-CoA ⇌ (2E,6Z,9Z,12Z,15Z,18Z)-Tetracosahexa-2,6,9,12,15,18-enoyl-CoA + H2O  (cytosol)
   Genes: llg:44548918_01189

5. rxn07740, EC 1.3.3.6
   (2E,6Z,9Z,12Z,15Z,18Z)-Tetracosahexa-2,6,9,12,15,18-enoyl-CoA + FADH2 → (6Z,9Z,12Z,15Z,18Z)-Tetracosapentaenoyl-CoA + FAD  (cytosol)
   Genes: pfo:Pfl01_2861

Genes: gma:AciX8_1868, bcl:ABC3762, fls:GLV81_03355, spae:E2C16_07830, rba:RB4981, llg:44548918_01350, mthr:MSTHT_0258, grc:GI584_11375, llg:44548918_01189, pfo:Pfl01_2861

Subsystem: Biosynthesis of unsaturated fatty acids